One subsystem of SRR9206330.asm1 (Gibbons-Lab/2021_microbiome_course_data), a genome-scale metabolic model of an organism or community that the file does not name: 11 reactions and 4 genes.
The model file names no subsystems; reactions are grouped by the subsystem or pathway that their identifiers have in BiGG, VMH, KEGG or MetaCyc, so a group may be only a fragment of its pathway.

1. TNT nitroreductase 4 Hydroxylamino 2 6 dinitrotoluene
   H+ + 2 NADPH + 2 4 6 Trinitrotoluene → 4 Hydroxylamino 2 6 dinitrotoluene + H2O + 2 NADP+  (cytosol)
   Genes: k141_75_18

2. 2 4 6 dinitrotoluene meisenheimer dihydrideTNT derived hydroxylamines condensation
   4 Hydroxylamino 2 6 dinitrotoluene + 2 4 6 trinitrotoluene Meisenheimer dihydride complex → N N bis 3 5 dinitrotolyl amine + H2O + Nitrite  (cytosol)
   Genes: none (spontaneous)

3. N N bis 3 5 dinitrotolyl  amine extrusion pump
   N N bis 3 5 dinitrotolyl amine [cytosol] + H+ [periplasm] → N N bis 3 5 dinitrotolyl amine [extracellular space] + H+ [cytosol]
   Genes: k141_253_9 and k141_71_1 and k141_71_3

4. TNT nitroreductase 4 Hydroxylamino 2 6 dinitrotoluene
   H+ + 2 NADH + 2 4 6 Trinitrotoluene → 4 Hydroxylamino 2 6 dinitrotoluene + H2O + 2 NAD+  (cytosol)
   Genes: k141_75_18

5. TNT nitroreductase 2 Hydroxylamino 4 6 dinitrotoluene
   H+ + 2 NADPH + 2 4 6 Trinitrotoluene → 2 Hydroxylamino 4 6 dinitrotoluene + H2O + 2 NADP+  (cytosol)
   Genes: k141_75_18

6. 2 4 6 dinitrotoluene meisenheimer dihydrideTNT derived hydroxylamines condensation
   2 Hydroxylamino 4 6 dinitrotoluene + 2 4 6 trinitrotoluene Meisenheimer dihydride complex → N 2 methyl 3 5 dinitrophenyl 4 methyl 3 5 dinitroaniline + H2O + Nitrite  (cytosol)
   Genes: none (spontaneous)

7. N  2 methyl 3 5 dinitrophenyl  4 methyl 3 5 dinitroaniline extrusion pump
   N 2 methyl 3 5 dinitrophenyl 4 methyl 3 5 dinitroaniline [cytosol] + H+ [periplasm] → N 2 methyl 3 5 dinitrophenyl 4 methyl 3 5 dinitroaniline [extracellular space] + H+ [cytosol]
   Genes: k141_253_9 and k141_71_1 and k141_71_3

8. TNT nitroreductase 2 Hydroxylamino 4 6 dinitrotoluene
   H+ + 2 NADH + 2 4 6 Trinitrotoluene → 2 Hydroxylamino 4 6 dinitrotoluene + H2O + 2 NAD+  (cytosol)
   Genes: k141_75_18

9. TNT nitroreductase Meisenheimer monohydride complex forming
   H+ + NADPH + 2 2 4 6 Trinitrotoluene → NADP+ + 2 2 4 6 Trinitrotoluene Meisenheimer monohydride complex  (cytosol)

10. TNT nitroreductase Meisenheimer dihydride complex forming
   H+ + NADPH + 2 2 4 6 Trinitrotoluene Meisenheimer monohydride complex → NADP+ + 2 2 4 6 trinitrotoluene Meisenheimer dihydride complex  (cytosol)

11. 2 4 6 trinitrotoluene extrusion pump
   H+ [periplasm] + 2 4 6 Trinitrotoluene [cytosol] → H+ [cytosol] + 2 4 6 Trinitrotoluene [extracellular space]
   Genes: k141_253_9 and k141_71_1 and k141_71_3

Genes: k141_253_9, k141_71_1, k141_71_3, k141_75_18

Subsystem: Xenobiotic tolerance